One subsystem of Path2Models BMID000000140288, a genome-scale metabolic model of Mesorhizobium sp. (strain BNC1): 12 reactions and 28 genes.
The model assigns no subsystems; reactions are grouped by the KEGG pathway of their KEGG reaction, so a group may be only a fragment of its pathway. Arrows are two-way because the pipeline did not curate directions.

1. D-Ribulose-5-phosphate 3-epimerase, EC 5.1.3.1
   D-xylulose 5-phosphate(2-) <-> D-ribulose 5-phosphate(2-)  (intracellular)
   Genes: Meso_0005 or MetaCyc_GI09_5_MONOMER

2. ATP:D-xylulose 5-phosphotransferase, EC 2.7.1.17
   H(+) + D-xylulose 5-phosphate(2-) + ADP <-> ATP + D-Xylulose  (intracellular)
   Genes: Meso_2819

3. D-xylose aldose-ketose-isomerase, EC 5.3.1.5
   D-xylose <-> D-Xylulose  (intracellular)
   Genes: Meso_2820

4. UTP:alpha-D-glucose-1-phosphate uridylyltransferase, EC 2.7.7.9
   H(+) + diphosphate(3-) + UDP-D-glucose(2-) <-> H(+) + UTP (3-) + alpha-D-glucose 1-phosphate(2-)  (intracellular)
   Genes: Meso_0659 or Meso_2739 or MetaCyc_GI09_666_MONOMER or MetaCyc_GI09_2786_MONOMER

5. D-glucuronate aldose-ketose-isomerase, EC 5.3.1.12
   D-glucopyranuronate <-> D-fructuronate  (intracellular)
   Genes: Meso_4496

6. D-Mannonate:NAD+ 5-oxidoreductase, EC 1.1.1.57
   H(+) + NADH(2-) + D-fructuronate <-> D-mannonate + NAD(+)  (intracellular)
   Genes: Meso_4497

7. D-mannonate hydro-lyase, EC 4.2.1.8
   H2O + 2-dehydro-3-deoxy-D-gluconate <-> D-mannonate  (intracellular)
   Genes: Meso_4498 or Meso_4519 or MetaCyc_GI09_4570_MONOMER or MetaCyc_GI09_4591_MONOMER

8. UDP-glucose:NAD+ 6-oxidoreductase, EC 1.1.1.22
   H2O + UDP-D-glucose(2-) + 2 NAD(+) <-> 3 H(+) + 2 NADH(2-) + UDP-alpha-D-glucuronate(3-)  (intracellular)
   Genes: Meso_0484 or Meso_2782 or MetaCyc_GI09_491_MONOMER or MetaCyc_GI09_494_MONOMER or MetaCyc_GI09_2830_MONOMER

9. 2-Dehydro-3-deoxy-D-gluconate:NAD+ 5-oxidoreductase, EC 1.1.1.125, 1.1.1.127
   H(+) + NADH(2-) + 3-deoxy-D-glycero-hexo-2,5-diulosonate <-> 2-dehydro-3-deoxy-D-gluconate + NAD(+)  (intracellular)
   Genes: Meso_0260

10. D-altronate hydro-lyase (2-dehydro-3-deoxy-D-gluconate-forming), EC 4.2.1.7
   H2O + 2-dehydro-3-deoxy-D-gluconate <-> D-altronate  (intracellular)
   Genes: MetaCyc_GI09_4036_MONOMER

11. D-Galacturonate aldose-ketose-isomerase, EC 5.3.1.12
   D-Tagaturonate <-> alpha-D-galacturonate  (intracellular)
   Genes: Meso_4496

12. 2,5-dioxopentanoate:NADP+ 5-oxidoreductase, EC 1.2.1.-, 1.2.1.26, 1.2.1.3
   H2O + NADP(+) + 2,5-dioxopentanoate <-> 2 H(+) + 2-oxoglutarate + NADPH  (intracellular)
   Genes: Meso_0313 or Meso_1958 or Meso_2524 or Meso_3627 or Meso_3974 or Meso_4607 or MetaCyc_GI09_1067_MONOMER

Genes: Meso_0005, MetaCyc_GI09_5_MONOMER, Meso_2819, Meso_2820, Meso_0659, Meso_2739, MetaCyc_GI09_666_MONOMER, MetaCyc_GI09_2786_MONOMER, Meso_0484, Meso_2782, MetaCyc_GI09_491_MONOMER, MetaCyc_GI09_494_MONOMER, MetaCyc_GI09_2830_MONOMER, Meso_4496, Meso_4497, Meso_4498, Meso_4519, MetaCyc_GI09_4570_MONOMER, MetaCyc_GI09_4591_MONOMER, Meso_0260, Meso_0313, Meso_1958, Meso_2524, Meso_3627, Meso_3974, Meso_4607, MetaCyc_GI09_1067_MONOMER, MetaCyc_GI09_4036_MONOMER

Subsystem: Pentose and glucuronate interconversions